A KEGG organism pathway
Organism: Streptococcus dysgalactiae subsp. equisimilis RE378 (Prokaryotes > Bacteria > Bacilli > Streptococcus)
Genes are placed on KEGG's reference pathway by orthology. The organism may not use every step.

[Reactions]
  Catechol => 2-Hydroxymuconate semialdehyde. Catechol + Oxygen <=> 2-Hydroxymuconate semialdehyde (R00816, EC 1.13.11.2). Catalysed by catechol 2,3-dioxygenase: GGS_1904.
  Acetaldehyde => Acetyl-CoA. Acetaldehyde + CoA + NAD+ <=> Acetyl-CoA + NADH + H+ (R00228, EC 1.2.1.10). Catalysed by acetaldehyde dehydrogenase / alcohol dehydrogenase: adh2 (GGS_0059), adh2 (GGS_1830).
  4-Methylcatechol => 2-Hydroxy-5-methyl-cis,cis-muconic semialdehyde. 4-Methylcatechol + Oxygen <=> 2-Hydroxy-5-methyl-cis,cis-muconic semialdehyde (R05295, EC 1.13.11.2). Catalysed by catechol 2,3-dioxygenase: GGS_1904.
  2,3-Dihydroxytoluene => 2-Hydroxy-6-keto-2,4-heptadienoate. 2,3-Dihydroxytoluene + Oxygen <=> 2-Hydroxy-6-keto-2,4-heptadienoate (R04089, EC 1.13.11.2). Catalysed by catechol 2,3-dioxygenase: GGS_1904.
  3-Vinylcatechol => 2-Hydroxy-6-oxoocta-2,4,7-trienoate. 3-Vinylcatechol + Oxygen <=> 2-Hydroxy-6-oxoocta-2,4,7-trienoate (R05404, EC 1.13.11.2). Catalysed by catechol 2,3-dioxygenase: GGS_1904.
  1-Hydroxymethylnaphthalene => 1-Naphthaldehyde. 1-Hydroxymethylnaphthalene + NAD+ <=> 1-Naphthaldehyde + NADH + H+ (R06917, EC 1.1.1.1). Catalysed by acetaldehyde dehydrogenase / alcohol dehydrogenase: adh2; alcohol dehydrogenase, propanol-preferring: adhA (GGS_0060).
  (2-Naphthyl)methanol => 2-Naphthaldehyde. (2-Naphthyl)methanol + NAD+ <=> 2-Naphthaldehyde + NADH + H+ (R06927, EC 1.1.1.1). Catalysed by acetaldehyde dehydrogenase / alcohol dehydrogenase: adh2; alcohol dehydrogenase, propanol-preferring: adhA.

Name of this pathway: Degradation of aromatic compounds - Streptococcus dysgalactiae subsp. equisimilis RE378
KEGG pathway sda01220
Class: Pathway map
